EMBL GEMs Selenomonas sputigena ATCC 35185: Exchange and demand reactions
Organism: Selenomonas sputigena ATCC 35185
146 reactions.

Boundary reactions, extracellular space, both ways: D-Glucose; H2O; 2-Dehydro-D-gluconate; H+; 2-Phosphoglycolate; L-Leucine; L-alanine-D-glutamate-meso-2,6-diaminoheptanedioate; 4-Aminobenzoate; L-Alanine; Chloride; 5-Methylthio-D-ribose; Dextrin; 4-Aminobutanoate; Acetaldehyde; Acetate; Phosphate; Ammonium; Adenine; Agmatine; 2-Oxoglutarate; L-Malate; D-Alanyl-D-alanine; L-Asparagine; L-Cysteine; D-Alanine; L-Glutamine; L-Serine; L-Threonine; L-Arginine; Cys-Gly; Maltose; N-Acetyl-D-glucosamine(anhydrous)N-Acetylmuramic acid; D Arabinose; Fe3+; L-Lysine; L-Aspartate; L-Phenylalanine; Arsenite; Arsenate; Potassium; L-Proline; Methanol; Butyrate (n-C4:0); Benzoate; Calcium; 1,5-Diaminopentane; Cellulose (n=6 repeating units); Citrate; Magnesium; Mn2+; Co2+; Zinc; Succinate; CO2; Carbon monoxide; Cu2+; O2; L-Cystathionine; L-Glutamate; D-Lactate; Dimethyl sulfide; Dimethyl sulfoxide; Phosphoethanolamine KDO(2)-lipid (A); Ethanolamine; Ethanol; H2; Fe2+; D-Fructose; Fumarate; Sn-Glycero-3-phosphoethanolamine; D-Glucose 6-phosphate; Galactitol; D-Gluconate; D-Glucuronate; Glycerol 3-phosphate; D-Glyceraldehyde; Glycogen; Glycerol; 4-Amino-4-deoxy-L-arabinose modified core oligosaccharide lipid A (G. metallireducens, variant 1); 4-Amino-4-deoxy-L-arabinose modified core oligosaccharide lipid A (G. metallireducens, variant 2); Guanine; Hydrogen sulfide; Protoheme; L-Histidine; 4-Hydroxyphenylacetate; Hypoxanthine; Indole 3 acetaldehyde; L-Isoleucine; KDO(2)-lipid IV(A); Lactose; L-Lactate; Maltoheptaose; D-Mannose 1-phosphate; D-Mannose 6-phosphate; Two linked disacharide pentapeptide murein units (uncrosslinked, middle of chain); Two disacharide linked murein units, pentapeptide crosslinked tetrapeptide (A2pm->D-ala) (middle of chain); Two disacharide linked murein units, pentapeptide corsslinked tripeptide (A2pm->A2pm) (middle of chain); Three linked disacharide pentapeptide murein units (uncrosslinked, middle of chain); Three disacharide linked murein units (pentapeptide crosslinked tetrapeptide (A2pm->D-ala) tetrapeptide corsslinked tetrapeptide (A2pm->D-ala)) (middle of chain); Two disacharide linked murein units, tetrapeptide corsslinked tetrapeptide (A2pm->D-ala) (middle of chain); Three disacharide linked murein units (tetrapeptide crosslinked tetrapeptide (A2pm->D-ala) & tetrapeptide corsslinked tetrapeptide (A2pm->D-ala)) (middle of chain); Two linked disacharide pentapeptide and tetrapeptide murein units (uncrosslinked, middle of chain); Two linked disacharide tetrapeptide murein units (uncrosslinked, middle of chain); Two linked disacharide tetrapeptide and tripeptide murein units (uncrosslinked, middle of chain); Two linked disacharide pentapeptide and tripeptide murein units (uncrosslinked, middle of chain); Melibiose; L-Methionine; Molybdate; Undecaprenyl-diphospho-N-acetylmuramoyl-(N-acetylglucosamine)-L-ala-D-glu-meso-2,6-diaminopimeloyl-D-ala-D-ala; Undecaprenyl diphosphate; Methanesulfonate; NMN; Nitrite; Nitrate; Undecaprenyl diphosphate galactose-rhamnose-mannose-abequose-acetyl; Phenylacetic acid; Phthiocerol dimycocerosate A (Mtb); (R)-Pantothenate; Propionate (n-C3:0); Pyridoxamine; Pyridoxine; Pyruvate; Sulfate; L-Tryptophan; L-Tyrosine; L-Valine; Raffinose; Ribitol; Spermidine; Urea; D-Sorbitol; Sulfite; Sulfur; Sucrose; Toluene; Trehalose; Thiosulfate; Undecaprenyl phosphate; Uracil; Xanthine.
Boundary reactions, cytosol, leaves the system: 2-Octaprenyl-6-hydroxyphenol; P-Cresol; 4-Hydroxy-benzyl alcohol; 5'-deoxyribose; Bis-molybdopterin guanine dinucleotide; Siroheme.